Methionine and cysteine metabolism in Lachnospiraceae bacterium 3 1 57FAA CT1
Subsystem of AGORA2 Lachnospiraceae bacterium 3 1 57FAA CT1, a genome-scale metabolic model of Lachnospiraceae bacterium 3 1 57FAA CT1, version 2.01. It holds 16 reactions and 16 genes.
Reactions are grouped by the subsystem they have in other AGORA2 strains.

- 5 Methyltetrahydropteroyltri L glutamate + S-Adenosyl-L-homocysteine + H+ ⇌ S-Adenosyl-L-methionine + Tetrahydropteroyltri L glutamate in the cytoplasm. Methyltransferase (EC 2.1.1.-), encoded by HMPREF0994_RS15430.
- S-Adenosyl-L-homocysteine + H2O ⇌ Adenosine + L-homocysteine in the cytoplasm. Adenosylhomocysteinase (EC 3.3.1.1), encoded by HMPREF0994_RS17035.
- O-Acetyl-L-homoserine + Reduced thioredoxin + thiosulfate(2-) ⇌ Acetate + H+ + L-homocysteine + Sulfite + Oxidized thioredoxin in the cytoplasm. O-Acetyl-L-homoserine acetate-lyase (EC 2.5.1.49), encoded by HMPREF0994_RS08970 or HMPREF0994_RS00895.
- O-Acetyl-L-serine + Reduced thioredoxin + thiosulfate(2-) ⇌ Acetate + L-cysteine + H+ + Sulfite + Oxidized thioredoxin in the cytoplasm. cysteine synthase (Thiosulfate) (EC 2.5.1.47), encoded by HMPREF0994_RS19660 or HMPREF0994_RS13695.
- L-cysteine + H2O → Hydrogen sulfide + Ammonium + Pyruvate in the cytoplasm. Cysteine Desulfhydrase (EC 4.4.1.1), encoded by HMPREF0994_RS16765 or HMPREF0994_RS24485.
- O-Acetyl-L-homoserine + Hydrogen sulfide → Acetate + H+ + L-homocysteine in the cytoplasm. O-acetylhomoserine (thiol)-lyase (EC 2.5.1.49), encoded by HMPREF0994_RS08970 or HMPREF0994_RS00895.
- 5-Methyltetrahydrofolate + L-homocysteine ⇌ H+ + L-methionine + 5,6,7,8-Tetrahydrofolate in the cytoplasm. 5-MethyltetrahydrofolateL-homocysteine S-methyltransferase (EC 2.1.1.13), encoded by HMPREF0994_RS18710 or HMPREF0994_RS01815.
- ATP + H2O + L-methionine → S-Adenosyl-L-methionine + phosphate + Diphosphate in the cytoplasm. Methionine Adenosyltransferase (EC 2.5.1.6), encoded by HMPREF0994_RS20610.
- L-Methionine Sulfoxide + Reduced thioredoxin ⇌ H2O + L-methionine + Oxidized thioredoxin in the cytoplasm. L-methionine-S-oxide reductase, reversible (EC 1.8.4.13, 1.8.4.14), encoded by HMPREF0994_RS08010.
- 5 Methyltetrahydropteroyltri L glutamate + L-homocysteine → L-methionine + Tetrahydropteroyltri L glutamate in the cytoplasm. 5 methyltetrahydropteroyltriglutamate homocysteine S methyltransferase (EC 2.1.1.14), encoded by HMPREF0994_RS15430.
- O-Acetyl-L-serine + Hydrogen sulfide → Acetate + L-cysteine + H+ in the cytoplasm. cysteine synthase (EC 2.5.1.47), encoded by HMPREF0994_RS19660 or HMPREF0994_RS13695.
- Hydrogen sulfide + O-Succinyl-L-homoserine → H+ + L-homocysteine + Succinate in the cytoplasm. O-succinylhomoserine lyase (H2S), irreversible (EC 4.2.99.9), encoded by HMPREF0994_RS08970 or HMPREF0994_RS00895.
- L-cystathionine + H2O → L-homocysteine + Ammonium + Pyruvate in the cytoplasm. cystathionine b-lyase (EC 4.4.1.8), encoded by HMPREF0994_RS16765 or HMPREF0994_RS24485.
- L-homoserine + Succinyl-CoA → CoA + O-Succinyl-L-homoserine in the cytoplasm. homoserine O-succinyltransferase (EC 2.3.1.46), encoded by HMPREF0994_RS02450.
- Acetyl-CoA + L-serine → O-Acetyl-L-serine + CoA in the cytoplasm. Serine acetyltransferase (EC 2.3.1.30), encoded by HMPREF0994_RS30475.
- L-serine → Ammonium + Pyruvate in the cytoplasm. L-Serine Ammonia-Lyase Ec:4.3.1.17, encoded by HMPREF0994_RS27755 and HMPREF0994_RS27760.

Genes: HMPREF0994_RS15430, HMPREF0994_RS17035, HMPREF0994_RS08970, HMPREF0994_RS00895, HMPREF0994_RS16765, HMPREF0994_RS24485, HMPREF0994_RS19660, HMPREF0994_RS13695, HMPREF0994_RS02450, HMPREF0994_RS20610, HMPREF0994_RS08010, HMPREF0994_RS18710, HMPREF0994_RS01815, HMPREF0994_RS30475, HMPREF0994_RS27755, HMPREF0994_RS27760